One subsystem of AGORA2 Salmonella enterica subsp enterica serovar Enteritidis str 607308 19, a genome-scale metabolic model of Salmonella enterica subsp enterica serovar Enteritidis str 607308 19, version 2.01: 3 reactions and 7 genes.

1. Superoxide Dismutase, EC 1.15.1.1
   2 H+ + 2 superoxide -> Hydrogen peroxide + O2  (cytosol)
   Genes: SEEE0819_RS26705 or SEEE0819_RS36235 or (SEEE0819_RS36190 or SEEE0819_RS45790)

2. hydrogen peroxide reductase (thioredoxin), EC 1.11.1.7
   Hydrogen peroxide + Reduced thioredoxin -> 2 H2O + Oxidized thioredoxin  (cytosol)
   Genes: SEEE0819_RS38020

3. Hydrogen-Peroxide:Hydrogen-Peroxide Oxidoreductase Ec:1.11.1.6
   2 Hydrogen peroxide -> 2 H2O + O2  (cytosol)
   Genes: SEEE0819_RS36770 or SEEE0819_RS26965

Genes: SEEE0819_RS26705, SEEE0819_RS36235, SEEE0819_RS36190, SEEE0819_RS45790, SEEE0819_RS38020, SEEE0819_RS36770, SEEE0819_RS26965

Subsystem: ROS detoxification